Burkholderia xenovorans LB400 SEED model (ModelSEED/ProjectNotebooks): Reactions with no subsystem (part 3 of 10)
Organism: Paraburkholderia xenovorans LB400
726 reactions and 835 genes.

268. DNA synthesis
   0.884 dATP + 0.6692 dGTP + 0.6684 dCTP + 0.8807 TTP ⇌ 3.1023 PPi + DNA  (cytosol)
   Genes: (peg.120 and peg.168 and peg.169 and peg.1711 and peg.2187 and peg.2333 and peg.2434 and peg.4804 and peg.4805 and peg.4806 and peg.4895 and peg.5292 and peg.5476 and peg.5479 and peg.5811 and peg.5926 and peg.6089 and peg.8062) or (peg.120 and peg.168 and peg.169 and peg.1711 and peg.2187 and peg.2333 and peg.2434 and peg.4804 and peg.4805 and peg.4806 and peg.4895 and peg.5292 and peg.5476 and peg.5479 and peg.5811 and peg.6089 and peg.7304 and peg.8062) or (peg.120 and peg.168 and peg.169 and peg.1711 and peg.2187 and peg.2333 and peg.2434 and peg.4805 and peg.4806 and peg.4895 and peg.5292 and peg.5476 and peg.5479 and peg.5811 and peg.5926 and peg.6089 and peg.7467 and peg.8062) or (peg.120 and peg.168 and peg.169 and peg.1711 and peg.2187 and peg.2333 and peg.2434 and peg.4805 and peg.4806 and peg.4895 and peg.5292 and peg.5476 and peg.5479 and peg.5811 and peg.6089 and peg.7304 and peg.7467 and peg.8062) or (peg.120 and peg.168 and peg.169 and peg.1711 and peg.2333 and peg.2434 and peg.3661 and peg.4804 and peg.4805 and peg.4806 and peg.4895 and peg.5292 and peg.5476 and peg.5479 and peg.5811 and peg.5926 and peg.6089 and peg.8062) or (peg.120 and peg.168 and peg.169 and peg.1711 and peg.2333 and peg.2434 and peg.3661 and peg.4804 and peg.4805 and peg.4806 and peg.4895 and peg.5292 and peg.5476 and peg.5479 and peg.5811 and peg.6089 and peg.7304 and peg.8062) or (peg.120 and peg.168 and peg.169 and peg.1711 and peg.2333 and peg.2434 and peg.3661 and peg.4805 and peg.4806 and peg.4895 and peg.5292 and peg.5476 and peg.5479 and peg.5811 and peg.5926 and peg.6089 and peg.7467 and peg.8062) or (peg.120 and peg.168 and peg.169 and peg.1711 and peg.2333 and peg.2434 and peg.3661 and peg.4805 and peg.4806 and peg.4895 and peg.5292 and peg.5476 and peg.5479 and peg.5811 and peg.6089 and peg.7304 and peg.7467 and peg.8062) or (peg.120 and peg.168 and peg.169 and peg.1711 and peg.2333 and peg.2434 and peg.370 and peg.4804 and peg.4805 and peg.4806 and peg.4895 and peg.5292 and peg.5476 and peg.5479 and peg.5811 and peg.5926 and peg.6089 and peg.8062) or (peg.120 and peg.168 and peg.169 and peg.1711 and peg.2333 and peg.2434 and peg.370 and peg.4804 and peg.4805 and peg.4806 and peg.4895 and peg.5292 and peg.5476 and peg.5479 and peg.5811 and peg.6089 and peg.7304 and peg.8062) or (peg.120 and peg.168 and peg.169 and peg.1711 and peg.2333 and peg.2434 and peg.370 and peg.4805 and peg.4806 and peg.4895 and peg.5292 and peg.5476 and peg.5479 and peg.5811 and peg.5926 and peg.6089 and peg.7467 and peg.8062) or (peg.120 and peg.168 and peg.169 and peg.1711 and peg.2333 and peg.2434 and peg.370 and peg.4805 and peg.4806 and peg.4895 and peg.5292 and peg.5476 and peg.5479 and peg.5811 and peg.6089 and peg.7304 and peg.7467 and peg.8062) or (peg.120 and peg.168 and peg.169 and peg.1711 and peg.2333 and peg.2434 and peg.4804 and peg.4805 and peg.4806 and peg.4895 and peg.5292 and peg.5387 and peg.5476 and peg.5479 and peg.5811 and peg.5926 and peg.6089 and peg.8062) or (peg.120 and peg.168 and peg.169 and peg.1711 and peg.2333 and peg.2434 and peg.4804 and peg.4805 and peg.4806 and peg.4895 and peg.5292 and peg.5387 and peg.5476 and peg.5479 and peg.5811 and peg.6089 and peg.7304 and peg.8062) or (peg.120 and peg.168 and peg.169 and peg.1711 and peg.2333 and peg.2434 and peg.4805 and peg.4806 and peg.4895 and peg.5292 and peg.5387 and peg.5476 and peg.5479 and peg.5811 and peg.5926 and peg.6089 and peg.7467 and peg.8062) or (peg.120 and peg.168 and peg.169 and peg.1711 and peg.2333 and peg.2434 and peg.4805 and peg.4806 and peg.4895 and peg.5292 and peg.5387 and peg.5476 and peg.5479 and peg.5811 and peg.6089 and peg.7304 and peg.7467 and peg.8062) or (peg.168 and peg.169 and peg.1711 and peg.1862 and peg.2187 and peg.2333 and peg.2434 and peg.4804 and peg.4805 and peg.4806 and peg.4895 and peg.5292 and peg.5476 and peg.5479 and peg.5811 and peg.5926 and peg.6089 and peg.8062) or (peg.168 and peg.169 and peg.1711 and peg.1862 and peg.2187 and peg.2333 and peg.2434 and peg.4804 and peg.4805 and peg.4806 and peg.4895 and peg.5292 and peg.5476 and peg.5479 and peg.5811 and peg.6089 and peg.7304 and peg.8062) or (peg.168 and peg.169 and peg.1711 and peg.1862 and peg.2187 and peg.2333 and peg.2434 and peg.4805 and peg.4806 and peg.4895 and peg.5292 and peg.5476 and peg.5479 and peg.5811 and peg.5926 and peg.6089 and peg.7467 and peg.8062) or (peg.168 and peg.169 and peg.1711 and peg.1862 and peg.2187 and peg.2333 and peg.2434 and peg.4805 and peg.4806 and peg.4895 and peg.5292 and peg.5476 and peg.5479 and peg.5811 and peg.6089 and peg.7304 and peg.7467 and peg.8062) or (peg.168 and peg.169 and peg.1711 and peg.1862 and peg.2333 and peg.2434 and peg.3661 and peg.4804 and peg.4805 and peg.4806 and peg.4895 and peg.5292 and peg.5476 and peg.5479 and peg.5811 and peg.5926 and peg.6089 and peg.8062) or (peg.168 and peg.169 and peg.1711 and peg.1862 and peg.2333 and peg.2434 and peg.3661 and peg.4804 and peg.4805 and peg.4806 and peg.4895 and peg.5292 and peg.5476 and peg.5479 and peg.5811 and peg.6089 and peg.7304 and peg.8062) or (peg.168 and peg.169 and peg.1711 and peg.1862 and peg.2333 and peg.2434 and peg.3661 and peg.4805 and peg.4806 and peg.4895 and peg.5292 and peg.5476 and peg.5479 and peg.5811 and peg.5926 and peg.6089 and peg.7467 and peg.8062) or (peg.168 and peg.169 and peg.1711 and peg.1862 and peg.2333 and peg.2434 and peg.3661 and peg.4805 and peg.4806 and peg.4895 and peg.5292 and peg.5476 and peg.5479 and peg.5811 and peg.6089 and peg.7304 and peg.7467 and peg.8062) or (peg.168 and peg.169 and peg.1711 and peg.1862 and peg.2333 and peg.2434 and peg.370 and peg.4804 and peg.4805 and peg.4806 and peg.4895 and peg.5292 and peg.5476 and peg.5479 and peg.5811 and peg.5926 and peg.6089 and peg.8062) or (peg.168 and peg.169 and peg.1711 and peg.1862 and peg.2333 and peg.2434 and peg.370 and peg.4804 and peg.4805 and peg.4806 and peg.4895 and peg.5292 and peg.5476 and peg.5479 and peg.5811 and peg.6089 and peg.7304 and peg.8062) or (peg.168 and peg.169 and peg.1711 and peg.1862 and peg.2333 and peg.2434 and peg.370 and peg.4805 and peg.4806 and peg.4895 and peg.5292 and peg.5476 and peg.5479 and peg.5811 and peg.5926 and peg.6089 and peg.7467 and peg.8062) or (peg.168 and peg.169 and peg.1711 and peg.1862 and peg.2333 and peg.2434 and peg.370 and peg.4805 and peg.4806 and peg.4895 and peg.5292 and peg.5476 and peg.5479 and peg.5811 and peg.6089 and peg.7304 and peg.7467 and peg.8062) or (peg.168 and peg.169 and peg.1711 and peg.1862 and peg.2333 and peg.2434 and peg.4804 and peg.4805 and peg.4806 and peg.4895 and peg.5292 and peg.5387 and peg.5476 and peg.5479 and peg.5811 and peg.5926 and peg.6089 and peg.8062) or (peg.168 and peg.169 and peg.1711 and peg.1862 and peg.2333 and peg.2434 and peg.4804 and peg.4805 and peg.4806 and peg.4895 and peg.5292 and peg.5387 and peg.5476 and peg.5479 and peg.5811 and peg.6089 and peg.7304 and peg.8062) or (peg.168 and peg.169 and peg.1711 and peg.1862 and peg.2333 and peg.2434 and peg.4805 and peg.4806 and peg.4895 and peg.5292 and peg.5387 and peg.5476 and peg.5479 and peg.5811 and peg.5926 and peg.6089 and peg.7467 and peg.8062) or (peg.168 and peg.169 and peg.1711 and peg.1862 and peg.2333 and peg.2434 and peg.4805 and peg.4806 and peg.4895 and peg.5292 and peg.5387 and peg.5476 and peg.5479 and peg.5811 and peg.6089 and peg.7304 and peg.7467 and peg.8062) or (peg.168 and peg.169 and peg.1711 and peg.2187 and peg.2333 and peg.2434 and peg.4804 and peg.4805 and peg.4806 and peg.4895 and peg.5292 and peg.5476 and peg.5479 and peg.5811 and peg.5926 and peg.6089 and peg.7932 and peg.8062) or (peg.168 and peg.169 and peg.1711 and peg.2187 and peg.2333 and peg.2434 and peg.4804 and peg.4805 and peg.4806 and peg.4895 and peg.5292 and peg.5476 and peg.5479 and peg.5811 and peg.5926 and peg.6089 and peg.8062 and peg.8310) or (peg.168 and peg.169 and peg.1711 and peg.2187 and peg.2333 and peg.2434 and peg.4804 and peg.4805 and peg.4806 and peg.4895 and peg.5292 and peg.5476 and peg.5479 and peg.5811 and peg.5926 and peg.6089 and peg.8062 and peg.8311) or (peg.168 and peg.169 and peg.1711 and peg.2187 and peg.2333 and peg.2434 and peg.4804 and peg.4805 and peg.4806 and peg.4895 and peg.5292 and peg.5476 and peg.5479 and peg.5811 and peg.6089 and peg.7304 and peg.7932 and peg.8062) or (peg.168 and peg.169 and peg.1711 and peg.2187 and peg.2333 and peg.2434 and peg.4804 and peg.4805 and peg.4806 and peg.4895 and peg.5292 and peg.5476 and peg.5479 and peg.5811 and peg.6089 and peg.7304 and peg.8062 and peg.8310) or (peg.168 and peg.169 and peg.1711 and peg.2187 and peg.2333 and peg.2434 and peg.4804 and peg.4805 and peg.4806 and peg.4895 and peg.5292 and peg.5476 and peg.5479 and peg.5811 and peg.6089 and peg.7304 and peg.8062 and peg.8311) or (peg.168 and peg.169 and peg.1711 and peg.2187 and peg.2333 and peg.2434 and peg.4805 and peg.4806 and peg.4895 and peg.5292 and peg.5476 and peg.5479 and peg.5811 and peg.5926 and peg.6089 and peg.7467 and peg.7932 and peg.8062) or (peg.168 and peg.169 and peg.1711 and peg.2187 and peg.2333 and peg.2434 and peg.4805 and peg.4806 and peg.4895 and peg.5292 and peg.5476 and peg.5479 and peg.5811 and peg.5926 and peg.6089 and peg.7467 and peg.8062 and peg.8310) or (peg.168 and peg.169 and peg.1711 and peg.2187 and peg.2333 and peg.2434 and peg.4805 and peg.4806 and peg.4895 and peg.5292 and peg.5476 and peg.5479 and peg.5811 and peg.5926 and peg.6089 and peg.7467 and peg.8062 and peg.8311) or (peg.168 and peg.169 and peg.1711 and peg.2187 and peg.2333 and peg.2434 and peg.4805 and peg.4806 and peg.4895 and peg.5292 and peg.5476 and peg.5479 and peg.5811 and peg.6089 and peg.7304 and peg.7467 and peg.7932 and peg.8062) or (peg.168 and peg.169 and peg.1711 and peg.2187 and peg.2333 and peg.2434 and peg.4805 and peg.4806 and peg.4895 and peg.5292 and peg.5476 and peg.5479 and peg.5811 and peg.6089 and peg.7304 and peg.7467 and peg.8062 and peg.8310) or (peg.168 and peg.169 and peg.1711 and peg.2187 and peg.2333 and peg.2434 and peg.4805 and peg.4806 and peg.4895 and peg.5292 and peg.5476 and peg.5479 and peg.5811 and peg.6089 and peg.7304 and peg.7467 and peg.8062 and peg.8311) or (peg.168 and peg.169 and peg.1711 and peg.2333 and peg.2434 and peg.3661 and peg.4804 and peg.4805 and peg.4806 and peg.4895 and peg.5292 and peg.5476 and peg.5479 and peg.5811 and peg.5926 and peg.6089 and peg.7932 and peg.8062) or (peg.168 and peg.169 and peg.1711 and peg.2333 and peg.2434 and peg.3661 and peg.4804 and peg.4805 and peg.4806 and peg.4895 and peg.5292 and peg.5476 and peg.5479 and peg.5811 and peg.5926 and peg.6089 and peg.8062 and peg.8310) or (peg.168 and peg.169 and peg.1711 and peg.2333 and peg.2434 and peg.3661 and peg.4804 and peg.4805 and peg.4806 and peg.4895 and peg.5292 and peg.5476 and peg.5479 and peg.5811 and peg.5926 and peg.6089 and peg.8062 and peg.8311) or (peg.168 and peg.169 and peg.1711 and peg.2333 and peg.2434 and peg.3661 and peg.4804 and peg.4805 and peg.4806 and peg.4895 and peg.5292 and peg.5476 and peg.5479 and peg.5811 and peg.6089 and peg.7304 and peg.7932 and peg.8062) or (peg.168 and peg.169 and peg.1711 and peg.2333 and peg.2434 and peg.3661 and peg.4804 and peg.4805 and peg.4806 and peg.4895 and peg.5292 and peg.5476 and peg.5479 and peg.5811 and peg.6089 and peg.7304 and peg.8062 and peg.8310) or (peg.168 and peg.169 and peg.1711 and peg.2333 and peg.2434 and peg.3661 and peg.4804 and peg.4805 and peg.4806 and peg.4895 and peg.5292 and peg.5476 and peg.5479 and peg.5811 and peg.6089 and peg.7304 and peg.8062 and peg.8311) or (peg.168 and peg.169 and peg.1711 and peg.2333 and peg.2434 and peg.3661 and peg.4805 and peg.4806 and peg.4895 and peg.5292 and peg.5476 and peg.5479 and peg.5811 and peg.5926 and peg.6089 and peg.7467 and peg.7932 and peg.8062) or (peg.168 and peg.169 and peg.1711 and peg.2333 and peg.2434 and peg.3661 and peg.4805 and peg.4806 and peg.4895 and peg.5292 and peg.5476 and peg.5479 and peg.5811 and peg.5926 and peg.6089 and peg.7467 and peg.8062 and peg.8310) or (peg.168 and peg.169 and peg.1711 and peg.2333 and peg.2434 and peg.3661 and peg.4805 and peg.4806 and peg.4895 and peg.5292 and peg.5476 and peg.5479 and peg.5811 and peg.5926 and peg.6089 and peg.7467 and peg.8062 and peg.8311) or (peg.168 and peg.169 and peg.1711 and peg.2333 and peg.2434 and peg.3661 and peg.4805 and peg.4806 and peg.4895 and peg.5292 and peg.5476 and peg.5479 and peg.5811 and peg.6089 and peg.7304 and peg.7467 and peg.7932 and peg.8062) or (peg.168 and peg.169 and peg.1711 and peg.2333 and peg.2434 and peg.3661 and peg.4805 and peg.4806 and peg.4895 and peg.5292 and peg.5476 and peg.5479 and peg.5811 and peg.6089 and peg.7304 and peg.7467 and peg.8062 and peg.8310) or (peg.168 and peg.169 and peg.1711 and peg.2333 and peg.2434 and peg.3661 and peg.4805 and peg.4806 and peg.4895 and peg.5292 and peg.5476 and peg.5479 and peg.5811 and peg.6089 and peg.7304 and peg.7467 and peg.8062 and peg.8311) or (peg.168 and peg.169 and peg.1711 and peg.2333 and peg.2434 and peg.370 and peg.4804 and peg.4805 and peg.4806 and peg.4895 and peg.5292 and peg.5476 and peg.5479 and peg.5811 and peg.5926 and peg.6089 and peg.7932 and peg.8062) or (peg.168 and peg.169 and peg.1711 and peg.2333 and peg.2434 and peg.370 and peg.4804 and peg.4805 and peg.4806 and peg.4895 and peg.5292 and peg.5476 and peg.5479 and peg.5811 and peg.5926 and peg.6089 and peg.8062 and peg.8310) or (peg.168 and peg.169 and peg.1711 and peg.2333 and peg.2434 and peg.370 and peg.4804 and peg.4805 and peg.4806 and peg.4895 and peg.5292 and peg.5476 and peg.5479 and peg.5811 and peg.5926 and peg.6089 and peg.8062 and peg.8311) or (peg.168 and peg.169 and peg.1711 and peg.2333 and peg.2434 and peg.370 and peg.4804 and peg.4805 and peg.4806 and peg.4895 and peg.5292 and peg.5476 and peg.5479 and peg.5811 and peg.6089 and peg.7304 and peg.7932 and peg.8062) or (peg.168 and peg.169 and peg.1711 and peg.2333 and peg.2434 and peg.370 and peg.4804 and peg.4805 and peg.4806 and peg.4895 and peg.5292 and peg.5476 and peg.5479 and peg.5811 and peg.6089 and peg.7304 and peg.8062 and peg.8310) or (peg.168 and peg.169 and peg.1711 and peg.2333 and peg.2434 and peg.370 and peg.4804 and peg.4805 and peg.4806 and peg.4895 and peg.5292 and peg.5476 and peg.5479 and peg.5811 and peg.6089 and peg.7304 and peg.8062 and peg.8311) or (peg.168 and peg.169 and peg.1711 and peg.2333 and peg.2434 and peg.370 and peg.4805 and peg.4806 and peg.4895 and peg.5292 and peg.5476 and peg.5479 and peg.5811 and peg.5926 and peg.6089 and peg.7467 and peg.7932 and peg.8062) or (peg.168 and peg.169 and peg.1711 and peg.2333 and peg.2434 and peg.370 and peg.4805 and peg.4806 and peg.4895 and peg.5292 and peg.5476 and peg.5479 and peg.5811 and peg.5926 and peg.6089 and peg.7467 and peg.8062 and peg.8310) or (peg.168 and peg.169 and peg.1711 and peg.2333 and peg.2434 and peg.370 and peg.4805 and peg.4806 and peg.4895 and peg.5292 and peg.5476 and peg.5479 and peg.5811 and peg.5926 and peg.6089 and peg.7467 and peg.8062 and peg.8311) or (peg.168 and peg.169 and peg.1711 and peg.2333 and peg.2434 and peg.370 and peg.4805 and peg.4806 and peg.4895 and peg.5292 and peg.5476 and peg.5479 and peg.5811 and peg.6089 and peg.7304 and peg.7467 and peg.7932 and peg.8062) or (peg.168 and peg.169 and peg.1711 and peg.2333 and peg.2434 and peg.370 and peg.4805 and peg.4806 and peg.4895 and peg.5292 and peg.5476 and peg.5479 and peg.5811 and peg.6089 and peg.7304 and peg.7467 and peg.8062 and peg.8310) or (peg.168 and peg.169 and peg.1711 and peg.2333 and peg.2434 and peg.370 and peg.4805 and peg.4806 and peg.4895 and peg.5292 and peg.5476 and peg.5479 and peg.5811 and peg.6089 and peg.7304 and peg.7467 and peg.8062 and peg.8311) or (peg.168 and peg.169 and peg.1711 and peg.2333 and peg.2434 and peg.4804 and peg.4805 and peg.4806 and peg.4895 and peg.5292 and peg.5387 and peg.5476 and peg.5479 and peg.5811 and peg.5926 and peg.6089 and peg.7932 and peg.8062) or (peg.168 and peg.169 and peg.1711 and peg.2333 and peg.2434 and peg.4804 and peg.4805 and peg.4806 and peg.4895 and peg.5292 and peg.5387 and peg.5476 and peg.5479 and peg.5811 and peg.5926 and peg.6089 and peg.8062 and peg.8310) or (peg.168 and peg.169 and peg.1711 and peg.2333 and peg.2434 and peg.4804 and peg.4805 and peg.4806 and peg.4895 and peg.5292 and peg.5387 and peg.5476 and peg.5479 and peg.5811 and peg.5926 and peg.6089 and peg.8062 and peg.8311) or (peg.168 and peg.169 and peg.1711 and peg.2333 and peg.2434 and peg.4804 and peg.4805 and peg.4806 and peg.4895 and peg.5292 and peg.5387 and peg.5476 and peg.5479 and peg.5811 and peg.6089 and peg.7304 and peg.7932 and peg.8062) or (peg.168 and peg.169 and peg.1711 and peg.2333 and peg.2434 and peg.4804 and peg.4805 and peg.4806 and peg.4895 and peg.5292 and peg.5387 and peg.5476 and peg.5479 and peg.5811 and peg.6089 and peg.7304 and peg.8062 and peg.8310) or (peg.168 and peg.169 and peg.1711 and peg.2333 and peg.2434 and peg.4804 and peg.4805 and peg.4806 and peg.4895 and peg.5292 and peg.5387 and peg.5476 and peg.5479 and peg.5811 and peg.6089 and peg.7304 and peg.8062 and peg.8311) or (peg.168 and peg.169 and peg.1711 and peg.2333 and peg.2434 and peg.4805 and peg.4806 and peg.4895 and peg.5292 and peg.5387 and peg.5476 and peg.5479 and peg.5811 and peg.5926 and peg.6089 and peg.7467 and peg.7932 and peg.8062) or (peg.168 and peg.169 and peg.1711 and peg.2333 and peg.2434 and peg.4805 and peg.4806 and peg.4895 and peg.5292 and peg.5387 and peg.5476 and peg.5479 and peg.5811 and peg.5926 and peg.6089 and peg.7467 and peg.8062 and peg.8310) or (peg.168 and peg.169 and peg.1711 and peg.2333 and peg.2434 and peg.4805 and peg.4806 and peg.4895 and peg.5292 and peg.5387 and peg.5476 and peg.5479 and peg.5811 and peg.5926 and peg.6089 and peg.7467 and peg.8062 and peg.8311) or (peg.168 and peg.169 and peg.1711 and peg.2333 and peg.2434 and peg.4805 and peg.4806 and peg.4895 and peg.5292 and peg.5387 and peg.5476 and peg.5479 and peg.5811 and peg.6089 and peg.7304 and peg.7467 and peg.7932 and peg.8062) or (peg.168 and peg.169 and peg.1711 and peg.2333 and peg.2434 and peg.4805 and peg.4806 and peg.4895 and peg.5292 and peg.5387 and peg.5476 and peg.5479 and peg.5811 and peg.6089 and peg.7304 and peg.7467 and peg.8062 and peg.8310) or (peg.168 and peg.169 and peg.1711 and peg.2333 and peg.2434 and peg.4805 and peg.4806 and peg.4895 and peg.5292 and peg.5387 and peg.5476 and peg.5479 and peg.5811 and peg.6089 and peg.7304 and peg.7467 and peg.8062 and peg.8311)

269. Ribonucleotide reductase: ADP, EC 1.17.4.1
   ADP + trdrd → H2O + dADP + trdox  (cytosol)
   Genes: (peg.515) or (peg.518)

270. guanylate kinase (GMP:dATP), EC 2.7.4.8
   dATP + GMP ⇌ GDP + dADP  (cytosol)
   Genes: (peg.3162) or (peg.4963)

271. ATP:nucleoside-diphosphate phosphatransferase, EC 2.7.4.6
   ATP + dADP ⇌ ADP + dATP  (cytosol)
   Genes: peg.5561

272. 2'-Deoxyuridine 5'-diphosphate:oxidized-thioredoxin, EC 1.17.4.1
   UDP + trdrd → H2O + dUDP + trdox  (cytosol)
   Genes: (peg.515) or (peg.518)

273. ATP:dTMP phosphotransferase, EC 2.7.4.4
   ATP + dUMP ⇌ ADP + dUDP  (cytosol)
   Genes: peg.5468

274. hydrogen peroxide reductase (thioredoxin), EC 1.11.1.-
   H2O2 + trdrd → 2 H2O + trdox  (cytosol)
   Genes: peg.2332

275. thiazole phosphate synthesis
   ATP + L-Tyrosine + L-Cysteine + 1-deoxy-D-xylulose5-phosphate → H2O + CO2 + PPi + AMP + L-Alanine + 4-Methyl-5--2-phosphoethyl-thiazole + 4-Hydroxy-benzylalcohol  (cytosol)
   Genes: (peg.1543 and peg.690 and peg.691) or (peg.1554 and peg.690 and peg.691) or (peg.1653 and peg.690 and peg.691) or (peg.4473 and peg.690 and peg.691) or (peg.5597 and peg.690 and peg.691)

276. L-Cysteine L-homocysteine-lyase (deaminating), EC 4.4.1.1
   H2O + L-Cysteine → NH3 + Pyruvate + H2S  (cytosol)
   Genes: (peg.1058) or (peg.2360)

277. Glucose-phosphotransferase (PTS) system, EC 2.7.1.69
   D-Glucose [extracellular] + Phosphoenolpyruvate [cytosol] ⇌ Pyruvate [cytosol] + D-glucose-6-phosphate [cytosol]
   Genes: peg.7256

278. D-Amino acid dehydrogenase, EC 1.4.99.1
   H2O + FAD + D-Alanine ⇌ NH3 + Pyruvate + FADH2  (cytosol)
   Genes: (peg.1446) or (peg.2411) or (peg.3712) or (peg.4867) or (peg.672) or (peg.8485)

279. N-Acetyl-D-glucosamine transport via PEP:Pyr PTS
   Phosphoenolpyruvate [cytosol] + N-Acetyl-D-glucosamine [extracellular] ⇌ Pyruvate [cytosol] + N-Acetyl-D-glucosamine 6-phosphate [cytosol]
   Genes: peg.7257

280. alpha-D-Glucose 6-phosphate ketol-isomerase, EC 5.1.3.15
   D-glucose-6-phosphate ⇌ beta-D-Glucose 6-phosphate  (cytosol)
   Genes: peg.2409

281. alpha-D-Glucose 1-phosphate 1,6-phosphomutase, EC 5.4.2.2
   Glucose-1-phosphate ⇌ D-glucose-6-phosphate  (cytosol)
   Genes: GAP FILLING

282. 2-Phosphonoacetaldehyde phosphonohydrolase, EC 3.11.1.1
   H2O + Phosphonoacetaldehyde → Phosphate + Acetaldehyde  (cytosol)
   Genes: peg.2576

283. Acetoin dehydrogenase, EC 2.3.1.190
   NAD + CoA + ACTN ⇌ NADH + Acetyl-CoA + H+ + Acetaldehyde  (cytosol)
   Genes: peg.6859 and peg.6860 and peg.6861

284. Glycolate oxidase
   Glycolate + Menaquinone 8 → Glyoxalate + Menaquinol 8  (cytosol)
   Genes: (peg.2474 and peg.2475 and peg.2476) or (peg.2474 and peg.2475 and peg.7438) or (peg.2475 and peg.2476 and peg.7437) or (peg.2475 and peg.7437 and peg.7438)

285. glycerol-3-phosphate dehydrogenase (menaquinone-8), EC 1.1.99.5
   Glycerol-3-phosphate + Menaquinone 8 → Glycerone-phosphate + Menaquinol 8  (cytosol)
   Genes: peg.5232

286. dihydroorotic acid (menaquinone-8), EC 1.3.3.1
   S-Dihydroorotate + Menaquinone 8 → Orotate + Menaquinol 8  (cytosol)
   Genes: peg.6503

287. Orotidine-5'-phosphate:pyrophosphate phosphoribosyltransferase, EC 2.4.2.10
   PRPP + Orotate → PPi + Orotidylic acid  (cytosol)
   Genes: peg.1851

288. Orotidine-5'-phosphate carboxy-lyase, EC 4.1.1.23
   H+ + Orotidylic acid → CO2 + UMP  (cytosol)
   Genes: peg.2254

289. UDPMurAc(oyl-L-Ala-D-gamma-Glu-L-Lys-D-Ala-D-Ala):undecaprenyl-, EC 2.7.8.13
   Undecaprenylphosphate + UDP-N-acetylmuramoyl-L-alanyl-D-glutamyl-6-carboxy-L-lysyl-D-alanyl- D-alanine ⇌ UMP + Undecaprenyl-diphospho-N-acetylmuramoyl-L-alanyl-D-glutamyl-meso-2-6-diaminopimeloyl-D-alanyl-D-alanine  (cytosol)
   Genes: peg.478

290. ATP:nucleoside-phosphate phosphotransferase, EC 2.7.4.4
   ATP + UMP ⇌ ADP + UDP  (cytosol)
   Genes: peg.5468

291. UDPMurAc(oyl-L-Ala-D-gamma-Glu-L-Lys-D-Ala-D-Ala):undecaprenyl-, EC 2.7.8.13
   Undecaprenylphosphate + UDPMurAc(oyl-L-Ala-D-gamma-Glu-L-Lys-D-Ala-D-Ala) ⇌ UMP + MurAc(oyl-L-Ala-D-gamma-Glu-L-Lys-D-Ala-D-Ala)-diphospho- undecaprenol  (cytosol)
   Genes: peg.478

292. UDP-N-acetylglucosamine-N-acetylmuramyl-(pentapeptide)pyrophosphoryl-undecaprenol N-acetylglucosamine transferase, EC 2.4.1.227
   UDP-N-acetylglucosamine + MurAc(oyl-L-Ala-D-gamma-Glu-L-Lys-D-Ala-D-Ala)-diphospho- undecaprenol ⇌ UDP + Undecaprenyl-diphospho-N-acetylmuramoyl-(N-acetylglucosamine)-L-alanyl-gamma-D-glutamyl-L-lysyl-D-alanyl-D-alanine  (cytosol)
   Genes: peg.481

293. Undecaprenyl-diphospho-N-acetylmuramoyl-(N-acetylglucosamine)-, EC 6.3.1.2
   ATP + NH3 + Undecaprenyl-diphospho-N-acetylmuramoyl-(N-acetylglucosamine)-L-alanyl-gamma-D-glutamyl-L-lysyl-D-alanyl-D-alanine → ADP + Phosphate + H+ + Undecaprenyl-diphospho-N-acetylmuramoyl-(N-acetylglucosamine)-L-alanyl-D-isoglutaminyl-L-lysyl-D-alanyl-D-alanine  (cytosol)
   Genes: peg.5626

294. UDP-N-acetylglucosamine-N-acetylmuramyl-(pentapeptide)pyrophosphoryl-undecaprenol N-acetylglucosamine transferase, EC 2.4.1.227
   UDP-N-acetylglucosamine + Undecaprenyl-diphospho-N-acetylmuramoyl-L-alanyl-D-glutamyl-meso-2-6-diaminopimeloyl-D-alanyl-D-alanine ⇌ UDP + Undecaprenyl-diphospho-N-acetylmuramoyl--N-acetylglucosamine-L-ala-D-glu-meso-2-6-diaminopimeloyl-D-ala-D-ala  (cytosol)
   Genes: peg.481

295. Peptidoglycan subunit synthesis
   Undecaprenyl-diphospho-N-acetylmuramoyl--N-acetylglucosamine-L-ala-D-glu-meso-2-6-diaminopimeloyl-D-ala-D-ala + Peptidoglycan polymer (n-1 subunits) ⇌ Bactoprenyl diphosphate + Peptidoglycan polymer (n subunits)  (cytosol)
   Genes: peg.657

296. Undecaprenyl-diphospho-N-acetylmuramoyl-(N-acetylglucosamine)-, EC 6.3.1.2
   ATP + NH3 + Undecaprenyl-diphospho-N-acetylmuramoyl--N-acetylglucosamine-L-ala-D-glu-meso-2-6-diaminopimeloyl-D-ala-D-ala → ADP + Phosphate + H+ + Undecaprenyl-diphospho-N-acetylmuramoyl-(N-acetylglucosamine)-L-alanyl-D-glutaminyl-meso-2,6-diaminopimeloyl-D-alanyl-D-alanine  (cytosol)
   Genes: peg.5626

297. NADH dehydrogenase (demethylmenaquinone-8 & 0 protons), EC 1.6.5.3
   NADH + H+ + 2-Demethylmenaquinone 8 → NAD + 2-Demethylmenaquinol 8  (cytosol)
   Genes: (peg.382) or (peg.4345) or (peg.7728)

298. Glycolate oxidase
   Glycolate + 2-Demethylmenaquinone 8 → Glyoxalate + 2-Demethylmenaquinol 8  (cytosol)
   Genes: (peg.2474 and peg.2475 and peg.2476) or (peg.2474 and peg.2475 and peg.7438) or (peg.2475 and peg.2476 and peg.7437) or (peg.2475 and peg.7437 and peg.7438)

299. S-adenosylmethione:2-demethylmenaquinone methyltransferase
   S-Adenosyl-L-methionine + 2-Demethylmenaquinone 8 → S-Adenosyl-homocysteine + H+ + Menaquinone 8  (cytosol)
   Genes: (peg.244) or (peg.7363)

300. Methyltransferase, EC 2.1.1.-
   S-Adenosyl-homocysteine + H+ + 5-Methyltetrahydropteroyltri-L-glutamate ⇌ S-Adenosyl-L-methionine + Tetrahydropteroyltri-L-glutamate  (cytosol)
   Genes: peg.1351

301. Biotin synthase, EC 2.8.1.6
   S-Adenosyl-L-methionine + S + Dethiobiotin → L-Methionine + H+ + BIOT + 5'-Deoxyadenosine  (cytosol)
   Genes: peg.2791

302. 3-demethylubiquinone-9 3-o-methyltransferase, EC 2.1.1.64
   S-Adenosyl-L-methionine + 2-Octaprenyl-3-methyl-5-hydroxy-6-methoxy-1,4-benzoquinone ⇌ S-Adenosyl-homocysteine + Ubiquinone-8  (cytosol)
   Genes: peg.4897

303. Phosphatidylglycerol synthase (n-C18:1), EC 2.7.8.5
   Glycerol-3-phosphate + CDP-1,2-dioctadec-11-enoylglycerol ⇌ CMP + Phosphatidylglycerophosphate dioctadec-11-enoyl  (cytosol)
   Genes: peg.2908

304. phosphatidylglycerol phosphate phosphatase (n-C18:1), EC 3.1.3.27
   H2O + Phosphatidylglycerophosphate dioctadec-11-enoyl → Phosphate + H+ + Phosphatidylglycerol dioctadec-11-enoyl  (cytosol)
   Genes: peg.2251

305. Phosphatidylglycerol synthase (n-C14:0), EC 2.7.8.5
   Glycerol-3-phosphate + CDP-1,2-ditetradecanoylglycerol ⇌ CMP + Phosphatidylglycerophosphate ditetradecanoyl  (cytosol)
   Genes: peg.2908

306. phosphatidylglycerol phosphate phosphatase (n-C14:0), EC 3.1.3.27
   H2O + Phosphatidylglycerophosphate ditetradecanoyl → Phosphate + H+ + Phosphatidylglycerol ditetradecanoyl  (cytosol)
   Genes: peg.2251

307. Lysophospholipase L1 (2-acylglycerophosphotidate, n-C14:1) (periplasm), EC 3.1.1.5
   H2O + 1-tetradec-7-enoyl-sn-glycerol 3-phosphate ⇌ H+ + Glycerol-3-phosphate + tetradecenoate  (cytosol)
   Genes: peg.4874

308. glycerol-3-phosphate acyltransferase (C16:1), EC 2.3.1.15
   Glycerol-3-phosphate + Hexadecenoyl-ACP → ACP + 1-hexadec-9-enoyl-sn-glycerol 3-phosphate  (cytosol)
   Genes: peg.2881 and peg.5109

309. 1-hexadec-7-enoyl-sn-glycerol 3-phosphate O-acyltransferase (n-C16:1), EC 2.3.1.51
   Hexadecenoyl-ACP + 1-hexadec-9-enoyl-sn-glycerol 3-phosphate → ACP + 1,2-dihexadec-9-enoyl-sn-glycerol 3-phosphate  (cytosol)
   Genes: (peg.7605) or (peg.8714)

310. diacylglycerol kinase (n-C16:1), EC 2.7.1.107
   ATP + 1,2-Diacyl-sn-glycerol dihexadec-9-enoyl ⇌ ADP + 1,2-dihexadec-9-enoyl-sn-glycerol 3-phosphate  (cytosol)
   Genes: peg.65

311. CDP-diacylglycerol synthetase (n-C16:1), EC 2.7.7.41
   CTP + 1,2-dihexadec-9-enoyl-sn-glycerol 3-phosphate ⇌ PPi + CDP-1,2-dihexadec-9-enoylglycerol  (cytosol)
   Genes: peg.5465

312. CDP-Diacylglycerol pyrophostatase (n-C16:1), EC 3.6.1.26
   H2O + CDP-1,2-dihexadec-9-enoylglycerol → CMP + 1,2-dihexadec-9-enoyl-sn-glycerol 3-phosphate  (cytosol)
   Genes: peg.8699

313. Phospholipase A2 (phosphatidate, n-C16:1) (periplasm), EC 3.1.1.4
   H2O + 1,2-dihexadec-9-enoyl-sn-glycerol 3-phosphate ⇌ H+ + hexadecenoate + 1-hexadec-9-enoyl-sn-glycerol 3-phosphate  (cytosol)
   Genes: (peg.1002) or (peg.6280)

314. fatty-acid--CoA ligase (hexadecenoate), peroxisomal, EC 6.2.1.3
   ATP + CoA + H+ + hexadecenoate → PPi + AMP + Hexadecenoyl-CoA  (cytosol)
   Genes: (peg.2054) or (peg.2058) or (peg.2227) or (peg.2732) or (peg.2737) or (peg.2738) or (peg.2747) or (peg.3345) or (peg.3502) or (peg.3525) or (peg.3610) or (peg.3697) or (peg.4291) or (peg.4296) or (peg.4322) or (peg.469) or (peg.5111) or (peg.553) or (peg.5983 and peg.5984) or (peg.6139) or (peg.6157) or (peg.6169) or (peg.6412) or (peg.7651) or (peg.8058) or (peg.8092) or (peg.8107) or (peg.8143) or (peg.8394) or (peg.924) or (peg.964)

315. Phospholipase A2 (phosphatidylethanolamine, n-C16:1) (periplasm), EC 3.1.1.4
   H2O + phosphatidylethanolamine dihexadec-9enoyl ⇌ H+ + hexadecenoate + 1-Acyl-sn-glycero-3-phosphoethanolamine hexadec-9-enoyl  (cytosol)
   Genes: (peg.1002) or (peg.6280)

316. Phospholipase A2 (phosphatidylglycerol, n-C16:1) (periplasm), EC 3.1.1.4
   H2O + Phosphatidylglycerol dihexadec-9-enoyl ⇌ H+ + hexadecenoate + 1-Acyl-sn-glycero-3-phosphoglycerol hexadec-9-enoyl  (cytosol)
   Genes: (peg.1002) or (peg.6280)

317. Phosphatidylserine syntase (n-C16:1), EC 2.7.8.8
   L-Serine + CDP-1,2-dihexadec-9-enoylglycerol → CMP + H+ + phosphatidylserine dihexadec-9-enoyl  (cytosol)
   Genes: peg.54

318. Phosphatidylserine decarboxylase (n-C16:1), EC 4.1.1.65
   2 H+ + phosphatidylserine dihexadec-9-enoyl ⇌ CO2 + phosphatidylethanolamine dihexadec-9enoyl  (cytosol)
   Genes: (peg.4520) or (peg.55)

319. Phosphatidylglycerol synthase (n-C14:1), EC 2.7.8.5
   Glycerol-3-phosphate + CDP-1,2-ditetradec-7-enoylglycerol ⇌ CMP + Phosphatidylglycerophosphate ditetradec-7-enoyl  (cytosol)
   Genes: peg.2908

320. phosphatidylglycerol phosphate phosphatase (n-C14:1), EC 3.1.3.27
   H2O + Phosphatidylglycerophosphate ditetradec-7-enoyl → Phosphate + H+ + Phosphatidylglycerol ditetradec-7-enoyl  (cytosol)
   Genes: peg.2251

321. Phospholipase A1 (phosphatidylglycerol, n-C14:1) (periplasm), EC 3.1.1.32
   H2O + Phosphatidylglycerol ditetradec-7-enoyl ⇌ H+ + tetradecenoate + 2-Acyl-sn-glycero-3-phosphoglycerol tetradec-7-enoyl  (cytosol)
   Genes: (peg.1002) or (peg.6280)

322. Phospholipase A2 (phosphatidylethanolamine, n-C14:1) (periplasm), EC 3.1.1.4
   H2O + phosphatidylethanolamine ditetradec-7-enoyl ⇌ H+ + tetradecenoate + 1-Acyl-sn-glycero-3-phosphoethanolamine tetradec-7-enoyl  (cytosol)
   Genes: (peg.1002) or (peg.6280)

323. Phospholipase A2 (phosphatidylglycerol, n-C14:1) (periplasm), EC 3.1.1.4
   H2O + Phosphatidylglycerol ditetradec-7-enoyl ⇌ H+ + tetradecenoate + 1-Acyl-sn-glycero-3-phosphoglycerol tetradec-7-enoyl  (cytosol)
   Genes: (peg.1002) or (peg.6280)

324. glycerol-3-phosphate acyltransferase (C18:1), EC 2.3.1.15
   Glycerol-3-phosphate + Octadecenoyl-ACP → ACP + 1-octadec-11-enoyl-sn-glycerol 3-phosphate  (cytosol)
   Genes: peg.2881 and peg.5109

325. 1-octadec-7-enoyl-sn-glycerol 3-phosphate O-acyltransferase (n-C18:1), EC 2.3.1.51
   Octadecenoyl-ACP + 1-octadec-11-enoyl-sn-glycerol 3-phosphate → ACP + 1,2-dioctadec-11-enoyl-sn-glycerol 3-phosphate  (cytosol)
   Genes: (peg.7605) or (peg.8714)

326. CDP-diacylglycerol synthetase (n-C18:1), EC 2.7.7.41
   CTP + 1,2-dioctadec-11-enoyl-sn-glycerol 3-phosphate ⇌ PPi + CDP-1,2-dioctadec-11-enoylglycerol  (cytosol)
   Genes: peg.5465

327. CDP-Diacylglycerol pyrophostatase (n-C18:1), EC 3.6.1.26
   H2O + CDP-1,2-dioctadec-11-enoylglycerol → CMP + 1,2-dioctadec-11-enoyl-sn-glycerol 3-phosphate  (cytosol)
   Genes: peg.8699

328. diacylglycerol kinase (n-C18:1), EC 2.7.1.107
   ATP + 1,2-Diacyl-sn-glycerol dioctadec-11-enoyl ⇌ ADP + 1,2-dioctadec-11-enoyl-sn-glycerol 3-phosphate  (cytosol)
   Genes: peg.65

329. Phospholipase A1 (phosphatidate, n-C18:1) (periplasm), EC 3.1.1.32
   H2O + 1,2-dioctadec-11-enoyl-sn-glycerol 3-phosphate ⇌ H+ + octadecenoate + 2-octadec-11-enoyl-sn-glycerol 3-phosphate  (cytosol)
   Genes: (peg.1002) or (peg.6280)

330. Phospholipase A1 (phosphatidylethanolamine, n-C18:1) (periplasm), EC 3.1.1.32
   H2O + phosphatidylethanolamine dioctadec-11-enoyl ⇌ H+ + octadecenoate + 2-Acyl-sn-glycero-3-phosphoethanolamine octadec-11-enoyl  (cytosol)
   Genes: (peg.1002) or (peg.6280)

331. Phosphatidylserine syntase (n-C18:1), EC 2.7.8.8
   L-Serine + CDP-1,2-dioctadec-11-enoylglycerol → CMP + H+ + phosphatidylserine dioctadec-11-enoyl  (cytosol)
   Genes: peg.54

332. Phosphatidylserine decarboxylase (n-C18:1), EC 4.1.1.65
   2 H+ + phosphatidylserine dioctadec-11-enoyl ⇌ CO2 + phosphatidylethanolamine dioctadec-11-enoyl  (cytosol)
   Genes: (peg.4520) or (peg.55)

333. Lysophospholipase L2 (2-acylglycerophosphoglycerol, n-C14:0), EC 3.1.1.5
   H2O + 2-Acyl-sn-glycero-3-phosphoglycerol tetradecanoyl ⇌ H+ + Glycerophosphoglycerol + Myristic acid  (cytosol)
   Genes: peg.4874

334. Lysophospholipase L2 (2-acylglycerophosphoglycerol, n-C16:0), EC 3.1.1.5
   H2O + 2-Acyl-sn-glycero-3-phosphoglycerol hexadecanoyl ⇌ H+ + Palmitate + Glycerophosphoglycerol  (cytosol)
   Genes: peg.4874

335. Phospholipase A1 (phosphatidate, n-C16:0) (periplasm), EC 3.1.1.32
   H2O + 1,2-dihexadecanoyl-sn-glycerol 3-phosphate ⇌ H+ + Palmitate + 2-hexadecanoyl-sn-glycerol 3-phosphate  (cytosol)
   Genes: (peg.1002) or (peg.6280)

336. Tetradecanoate transport via proton symport
   H+ [extracellular] + Myristic acid [extracellular] ⇌ H+ [cytosol] + Myristic acid [cytosol]
   Genes: peg.1779

337. diacylglycerol kinase (n-C18:0), EC 2.7.1.107
   ATP + 1,2-Diacyl-sn-glycerol dioctadecanoyl ⇌ ADP + 1,2-dioctadecanoyl-sn-glycerol 3-phosphate  (cytosol)
   Genes: peg.65

338. Phosphatidylserine syntase (n-C18:0), EC 2.7.8.8
   L-Serine + CDP-1,2-dioctadecanoylglycerol → CMP + H+ + phosphatidylserine dioctadecanoyl  (cytosol)
   Genes: peg.54

339. Phosphatidylserine decarboxylase (n-C18:0), EC 4.1.1.65
   2 H+ + phosphatidylserine dioctadecanoyl ⇌ CO2 + phosphatidylethanolamine dioctadecanoyl  (cytosol)
   Genes: (peg.4520) or (peg.55)

340. 1-tetradec-7-enoyl-sn-glycerol 3-phosphate O-acyltransferase (n-C14:1), EC 2.3.1.51
   Tetradecenoyl-ACP + 1-tetradec-7-enoyl-sn-glycerol 3-phosphate → ACP + 1,2-ditetradec-7-enoyl-sn-glycerol 3-phosphate  (cytosol)
   Genes: (peg.7605) or (peg.8714)

341. diacylglycerol kinase (n-C14:1), EC 2.7.1.107
   ATP + 1,2-Diacyl-sn-glycerol ditetradec-7-enoyl ⇌ ADP + 1,2-ditetradec-7-enoyl-sn-glycerol 3-phosphate  (cytosol)
   Genes: peg.65

342. CDP-diacylglycerol synthetase (n-C14:1), EC 2.7.7.41
   CTP + 1,2-ditetradec-7-enoyl-sn-glycerol 3-phosphate ⇌ PPi + CDP-1,2-ditetradec-7-enoylglycerol  (cytosol)
   Genes: peg.5465

343. Phosphatidylserine syntase (n-C14:1), EC 2.7.8.8
   L-Serine + CDP-1,2-ditetradec-7-enoylglycerol → CMP + H+ + phosphatidylserine ditetradec-7-enoyl  (cytosol)
   Genes: peg.54

344. Phosphatidylserine decarboxylase (n-C14:1), EC 4.1.1.65
   2 H+ + phosphatidylserine ditetradec-7-enoyl ⇌ CO2 + phosphatidylethanolamine ditetradec-7-enoyl  (cytosol)
   Genes: (peg.4520) or (peg.55)

345. CDP-Diacylglycerol pyrophostatase (n-C14:1), EC 3.6.1.26
   H2O + CDP-1,2-ditetradec-7-enoylglycerol → CMP + 1,2-ditetradec-7-enoyl-sn-glycerol 3-phosphate  (cytosol)
   Genes: peg.8699